One subsystem of HepG2model_modified (SysBioChalmers/EnzymeConstrained_humanModels), a genome-scale metabolic model of an organism or community that the file does not name: 29 reactions and 1 gene.

- [ACP] + propanoyl-CoA => CoA + propanoyl-[ACP] in the cytosol. HMR_2227 (EC 2.3.1.85), encoded by FASN.
- malonyl-[ACP] + propanoyl-[ACP] => [ACP] + 3-oxopentanoyl-[ACP] + CO2 in the cytosol. HMR_2228 (EC 2.3.1.85), encoded by FASN.
- 3-oxopentanoyl-[ACP] + H+ + NADPH => 3-hydroxypentanoyl-[ACP] + NADP+ in the cytosol. HMR_2229 (EC 2.3.1.85), encoded by FASN.
- 3-hydroxypentanoyl-[ACP] => (2E)-pentenoyl-[ACP] + H2O in the cytosol. HMR_2230 (EC 2.3.1.85), encoded by FASN.
- (2E)-pentenoyl-[ACP] + H+ + NADPH => NADP+ + pentanoyl-[ACP] in the cytosol. HMR_2231 (EC 2.3.1.85), encoded by FASN.
- malonyl-[ACP] + pentanoyl-[ACP] => [ACP] + 3-oxoheptanoyl-[ACP] + CO2 in the cytosol. HMR_2232 (EC 2.3.1.85), encoded by FASN.
- 3-oxoheptanoyl-[ACP] + H+ + NADPH => 3-hydroxyheptanoyl-[ACP] + NADP+ in the cytosol. HMR_2233 (EC 2.3.1.85), encoded by FASN.
- 3-hydroxyheptanoyl-[ACP] => (2E)-heptenoyl-[ACP] + H2O in the cytosol. HMR_2234 (EC 2.3.1.85), encoded by FASN.
- (2E)-heptenoyl-[ACP] + H+ + NADPH => heptanoyl-[ACP] + NADP+ in the cytosol. HMR_2235 (EC 2.3.1.85), encoded by FASN.
- heptanoyl-[ACP] + malonyl-[ACP] => [ACP] + 3-oxononanoyl-[ACP] + CO2 in the cytosol. HMR_2236 (EC 2.3.1.85), encoded by FASN.
- 3-oxononanoyl-[ACP] + H+ + NADPH => 3-hydroxynonanoyl-[ACP] + NADP+ in the cytosol. HMR_2237 (EC 2.3.1.85), encoded by FASN.
- 3-hydroxynonanoyl-[ACP] => (2E)-nonenoyl-[ACP] + H2O in the cytosol. HMR_2238 (EC 2.3.1.85), encoded by FASN.
- (2E)-nonenoyl-[ACP] + H+ + NADPH => NADP+ + nonanoyl-[ACP] in the cytosol. HMR_2239 (EC 2.3.1.85), encoded by FASN.
- malonyl-[ACP] + nonanoyl-[ACP] => [ACP] + 3-oxoundecanoyl-[ACP] + CO2 in the cytosol. HMR_2240 (EC 2.3.1.85), encoded by FASN.
- 3-oxoundecanoyl-[ACP] + H+ + NADPH => 3-hydroxyundecanoyl-[ACP] + NADP+ in the cytosol. HMR_2241 (EC 2.3.1.85), encoded by FASN.
- 3-hydroxyundecanoyl-[ACP] => (2E)-undecenoyl-[ACP] + H2O in the cytosol. HMR_2242 (EC 2.3.1.85), encoded by FASN.
- (2E)-undecenoyl-[ACP] + H+ + NADPH => NADP+ + undecanoyl-[ACP] in the cytosol. HMR_2243 (EC 2.3.1.85), encoded by FASN.
- malonyl-[ACP] + undecanoyl-[ACP] => [ACP] + 3-oxotridecanoyl-[ACP] + CO2 in the cytosol. HMR_2244 (EC 2.3.1.85), encoded by FASN.
- 3-oxotridecanoyl-[ACP] + H+ + NADPH => 3-hydroxytridecanoyl-[ACP] + NADP+ in the cytosol. HMR_2245 (EC 2.3.1.85), encoded by FASN.
- 3-hydroxytridecanoyl-[ACP] => (2E)-tridecenoyl-[ACP] + H2O in the cytosol. HMR_2246 (EC 2.3.1.85), encoded by FASN.
- (2E)-tridecenoyl-[ACP] + H+ + NADPH => NADP+ + tridecanoyl-[ACP] in the cytosol. HMR_2247 (EC 2.3.1.85), encoded by FASN.
- malonyl-[ACP] + tridecanoyl-[ACP] => [ACP] + 3-oxopentadecanoyl-[ACP] + CO2 in the cytosol. HMR_2249 (EC 2.3.1.85), encoded by FASN.
- 3-oxopentadecanoyl-[ACP] + H+ + NADPH => 3-hydroxypentadecanoyl-[ACP] + NADP+ in the cytosol. HMR_2250 (EC 2.3.1.85), encoded by FASN.
- 3-hydroxypentadecanoyl-[ACP] => (2E)-pentadecenoyl-[ACP] + H2O in the cytosol. HMR_2251 (EC 2.3.1.85), encoded by FASN.
- (2E)-pentadecenoyl-[ACP] + H+ + NADPH => NADP+ + pentadecanoyl-[ACP] in the cytosol. HMR_2252 (EC 2.3.1.85), encoded by FASN.
- malonyl-[ACP] + pentadecanoyl-[ACP] => [ACP] + 3-oxoheptadecanoyl-[ACP] + CO2 in the cytosol. HMR_2254 (EC 2.3.1.85), encoded by FASN.
- 3-oxoheptadecanoyl-[ACP] + H+ + NADPH => 3-hydroxyheptadecanoyl-[ACP] + NADP+ in the cytosol. HMR_2255 (EC 2.3.1.85), encoded by FASN.
- 3-hydroxyheptadecanoyl-[ACP] => (2E)-heptadecenoyl-[ACP] + H2O in the cytosol. HMR_2256 (EC 2.3.1.85), encoded by FASN.
- (2E)-heptadecenoyl-[ACP] + H+ + NADPH => heptadecanoyl-[ACP] + NADP+ in the cytosol. HMR_2257 (EC 2.3.1.85), encoded by FASN.

Subsystem: Fatty acid biosynthesis (odd-chain)